Primary bile acid biosynthesis in Lactiplantibacillus plantarum WCFS1
Subsystem of LPL_RA1 (Devlin-Moyer/macaw), a genome-scale metabolic model of Lactiplantibacillus plantarum WCFS1. It holds 4 reactions and 4 genes.

1. Taurocholate amidohydrolase, EC 3.5.1.24
   H2O + Taurocholate <=> Taurine + Cholic acid  (system)
   Genes: lp_3536 or lp_3362 or lp_0067 or lp_2572

2. Glycocholate amidohydrolase, EC 3.5.1.24
   H2O + Glycocholate <=> Glycine + Cholic acid  (system)
   Genes: lp_3536 or lp_3362 or lp_0067 or lp_2572

3. Glycochenodeoxycholate amidohydrolase, EC 3.5.1.24
   H2O + Glycochenodeoxycholate => Glycine + Chenodeoxycholate  (system)
   Genes: lp_3536 or lp_3362 or lp_0067 or lp_2572

4. chenodeoxycholoyltaurine amidohydrolase, EC 3.5.1.24, 3.5.1.74
   H2O + Taurochenodeoxycholate => Taurine + Chenodeoxycholate  (system)
   Genes: lp_3536 or lp_3362 or lp_0067 or lp_2572